AGORA2 Fusobacterium nucleatum subsp animalis 7 1: Alanine and aspartate metabolism
Organism: Fusobacterium nucleatum subsp animalis 7 1
8 reactions and 9 genes.

reaction | equation | compartment | EC | gene rule | PMID
ALAR: Alanine Racemase | L-alanine <=> D-alanine | cytosol | 5.1.1.1 | 457405.1.1399.peg or 457405.1.1764.peg | -
ALAALA: D-alanine--D-alanine ligase (EC 6.3.2.4) | 2 D-alanine + ATP => ADP + D-Alanyl-D-alanine + proton + hydrogenphosphate | cytosol | 6.3.2.4 | 457405.3.peg.1797 | -
ARGSL: Argininosuccinate Lyase | N(omega)-(L-Arginino)succinate <=> L-arginine + Fumarate | cytosol | 4.3.2.1 | 457405.1.424_25.peg | -
ARGSS: Argininosuccinate Synthase | L-aspartate + ATP + L-citrulline => AMP + N(omega)-(L-Arginino)succinate + proton + Diphosphate | cytosol | 6.3.4.5 | 457405.3.peg. | -
ASNS2: asparagine synthetase | L-aspartate + ATP + Ammonium => AMP + L-asparagine + proton + Diphosphate | cytosol | 6.3.1.1 | 457405.1.718.peg | -
r0127: L-Asparagine Amidohydrolase / Cyanoamino Acid Metabolism / Nitrogen Metabolism Ec:3.5.1.1 Ec:3.5.1.38 | L-asparagine + Water => L-aspartate + Ammonium | cytosol | 3.5.1.38 | 457405.1.695_16.peg | -
ASPT: L-aspartase | L-aspartate => Fumarate + Ammonium | cytosol | 4.3.1.1 | - | -
ASPTA: Aspartate Transaminase | 2-Oxoglutarate + L-aspartate <=> L-glutamate + Oxaloacetate | cytosol | 2.6.1.1 | 457405.1.1653.peg or 457405.1.391.peg | -

Genes: 457405.3.peg.1797, 457405.1.1399.peg, 457405.1.1764.peg, 457405.1.424_25.peg, 457405.3.peg., 457405.1.718.peg, 457405.1.1653.peg, 457405.1.391.peg, 457405.1.695_16.peg